One subsystem of Roseibium_suaedae (AuReMe/HoloInteract), a genome-scale metabolic model of Roseibium suaedae: 6 reactions and 6 genes.

1. D-alanine--D-alanine ligase
   2 D-alanine + ATP -> H+ + D-alanyl-D-alanine + phosphate + ADP  (cytosol)
   Genes: BUA94_RS10415

2. UDP-N-acetylmuramoyl-L-alanyl-D-glutamyl-meso-2,6-diaminopimelate ligase
   UDP-N-acetyl-α-D-muramoyl-L-alanyl-γ-D-glutamyl-meso-2,6-diaminopimelate + D-alanyl-D-alanine + ATP -> H+ + UDP-N-acetyl-α-D-muramoyl-L-alanyl-γ-D-glutamyl-meso-2,6-diaminopimeloyl-D-alanyl-D-alanine + phosphate + ADP  (cytosol)
   Genes: BUA94_RS10450

3. UDP-N-acetylmuramoyl-L-alanyl-D-glutamate--2, 6-diaminopimelate ligase
   UDP-N-acetyl-α-D-muramoyl-L-alanyl-D-glutamate + meso-diaminopimelate + ATP -> H+ + UDP-N-acetyl-α-D-muramoyl-L-alanyl-γ-D-glutamyl-meso-2,6-diaminopimelate + phosphate + ADP  (cytosol)
   Genes: BUA94_RS10455

4. UDP-N-acetylglucosamine 1-carboxyvinyltransferase
   UDP-N-acetyl-α-D-glucosamine + phosphoenolpyruvate -> UDP-N-acetyl-α-D-glucosamine-enolpyruvate + phosphate  (cytosol)
   Genes: BUA94_RS04860

5. UDP-N-acetylmuramate dehydrogenase
   H+ + NADPH + UDP-N-acetyl-α-D-glucosamine-enolpyruvate -> NADP+ + UDP-N-acetyl-α-D-muramate  (cytosol)
   Genes: BUA94_RS10420

6. UDP-N-acetylmuramate--L-alanine ligase
   L-alanine + UDP-N-acetyl-α-D-muramate + ATP -> H+ + UDP-N-acetyl-α-D-muramoyl-L-alanine + phosphate + ADP  (cytosol)
   Genes: BUA94_RS10425

Subsystem: UDP-N-acetylmuramoyl-pentapeptide biosynthesis III (meso-diaminopimelate containing)